Butanoate metabolism in Limosilactobacillus fermentum
Subsystem of Lactobacillus fermentum strain HFB3 (Tjmoutinho/Lactobacillus), a genome-scale metabolic model of Limosilactobacillus fermentum. It holds 3 reactions and 2 genes.
The model file names no subsystems; reactions are grouped by the subsystem or pathway that their identifiers have in BiGG, VMH, KEGG or MetaCyc, so a group may be only a fragment of its pathway.

- NAD + BDOH ⇌ NADH + H+ + ACTN in the cytosol. (R,R)-Butane-2,3-diol:NAD+ oxidoreductase (EC 1.1.1.4), encoded by 1613__SBML_DOTSBML_DOT__peg.1858.
- ACTN ⇌ (S)-Acetoin in the cytosol. (R)-Acetoin racemase (EC 5.1.2.4), encoded by 1613__SBML_DOTSBML_DOT__peg.210.
- NAD + ACTN ⇌ NADH + H+ + DTYL in the cytosol. Acetoin:NAD+ oxidoreductase (EC 1.1.1.-, 1.1.1.304, 1.1.1.5), encoded by 1613__SBML_DOTSBML_DOT__peg.1858.

Genes: 1613__SBML_DOTSBML_DOT__peg.1858, 1613__SBML_DOTSBML_DOT__peg.210